One subsystem of AGORA2 Pseudomonas aeruginosa AH16, a genome-scale metabolic model of Pseudomonas aeruginosa AH16, version 2.01: 18 reactions and 47 genes.
Reactions are grouped by the subsystem they have in other AGORA2 strains.

1. N,N-Dimethylformamide amidohydrolase
   DMF|N,N-Dimethylmethanamide|N,N-Dimethylformamide + H2O ⇌ Dimethylamine + Formate  (cytoplasm)
   Genes: B223_RS0103430

2. Formate Dehydrogenase, EC 1.2.1.2
   Formate + NAD+ → CO2 + NADH  (cytoplasm)
   Genes: B223_RS0131960 or B223_RS0118185 or B223_RS0118180 or B223_RS0131955 or B223_RS0101410 or B223_RS0101405

3. formamidase, EC 3.5.1.49
   Formamide + H2O → Formate + Ammonium  (cytoplasm)

4. Glycoaldehyde:CO2 ligase, EC 4.1.1.40
   CO2 + glycolaldehyde → H+ + 3-hydroxypyruvate  (cytoplasm)
   Genes: WP_003084072.1 or B223_RS0108880 or B223_RS0118980

5. hydroxypyruvate isomerase, EC 5.3.1.22
   3-hydroxypyruvate ⇌ 2-Hydroxy-3-oxopropanoate  (cytoplasm)
   Genes: WP_003087181.1 or B223_RS0107950 or B223_RS0102885

6. tartronate semialdehyde reductase irreversible
   2-Hydroxy-3-oxopropanoate + H+ + NADH → D-glycerate + NAD+  (cytoplasm)
   Genes: B223_RS0125790 or WP_016852613.1 or WP_003087180.1 or B223_RS0107945 or B223_RS0119655 or WP_003087180.1 or B223_RS0107945 or B223_RS0119655 or WP_016852613.1 or B223_RS0125790

7. Glycerate Kinase, EC 2.7.1.165, 2.7.1.31
   ATP + D-glycerate → D-Glycerate 2-phosphate + ADP + H+  (cytoplasm)
   Genes: B223_RS0108360

8. tartronate semialdehyde reductase, NADP, EC 1.1.1.60
   2-Hydroxy-3-oxopropanoate + H+ + NADPH ⇌ D-glycerate + NADP+  (cytoplasm)
   Genes: B223_RS0125790 or WP_016852613.1 or WP_003087180.1 or B223_RS0119655 or B223_RS0107945 or WP_003087180.1 or B223_RS0119655 or B223_RS0107945 or WP_016852613.1 or B223_RS0125790

9. Glyoxylate synthase, reversible, EC 2.3.3.9
   CoA + H+ + L-malate ⇌ Acetyl-CoA + glyoxylate + H2O  (cytoplasm)
   Genes: 1208103.3.654_45.peg

10. glyoxalate carboligase, EC 4.1.1.47
   2 glyoxylate + H+ → 2-Hydroxy-3-oxopropanoate + CO2  (cytoplasm)
   Genes: B223_RS0107955 or WP_003087182.1

11. Glyoxylate Oxidase
   glyoxylate + H2O + NAD+ → 2 H+ + NADH + oxalate(2-)  (cytoplasm)
   Genes: B223_RS0108945 or WP_003159318.1 or WP_003117844.1 or WP_003114512.1 or WP_003112672.1 or B223_RS0112105 or WP_016852759.1 or WP_016851674.1 or WP_016851663.1 or WP_003086325.1 or WP_003107137.1 or WP_003098285.1 or WP_003120440.1 or B223_RS0102080 or WP_003083788.1

12. Glycolate dehydrogenase (NAD), EC 1.1.1.26
   glyoxylate + H+ + NADH → glycolate + NAD+  (cytoplasm)
   Genes: (B223_RS0122560 and B223_RS0122560) or B223_RS0122560 or B223_RS0121515 or WP_016852142.1

13. Glycolate oxidase, EC 1.1.3.15
   glycolate + O2 → glyoxylate + Hydrogen peroxide  (cytoplasm)
   Genes: unknown gene and B223_RS0102295

14. Glycolate Dehydrogenase (NADP), EC 1.1.1.79
   glyoxylate + H+ + NADPH → glycolate + NADP+  (cytoplasm)
   Genes: B223_RS0122560 and B223_RS0122560

15. Glycolate oxidase, EC 1.1.3.15
   glycolate + Ubiquinone-8 → glyoxylate + Ubiquinol-8  (cytoplasm)
   Genes: B223_RS0102290 and B223_RS0102295 and B223_RS0102285

16. Glycolate oxidase, EC 1.1.3.15
   glycolate + Menaquinone 8 → glyoxylate + Menaquinol 8  (cytoplasm)
   Genes: B223_RS0102285 and B223_RS0102290 and B223_RS0102295

17. Glycolate oxidase, EC 1.1.3.15
   2-Demethylmenaquinone 8 + glycolate → 2-Demethylmenaquinol 8 + glyoxylate  (cytoplasm)
   Genes: B223_RS0102285 and B223_RS0102290 and B223_RS0102295

18. Phosphoglycolate Phosphatase, EC 3.1.3.18
   2-phosphonatoglycolate(3-) + H2O → glycolate + phosphate  (cytoplasm)
   Genes: WP_003113435.1 or WP_003099532.1 or B223_RS0131550 or B223_RS0102590

Genes: B223_RS0103430, B223_RS0131960, B223_RS0118185, B223_RS0118180, B223_RS0131955, B223_RS0101410, B223_RS0101405, WP_003084072.1, B223_RS0108880, B223_RS0118980, B223_RS0107955, WP_003087182.1, B223_RS0108945, WP_003159318.1, WP_003117844.1, WP_003114512.1, WP_003112672.1, B223_RS0112105, WP_016852759.1, WP_016851674.1, WP_016851663.1, WP_003086325.1, WP_003107137.1, WP_003098285.1, WP_003120440.1, B223_RS0102080, WP_003083788.1, 1208103.3.654_45.peg, B223_RS0108360, B223_RS0122560, B223_RS0121515, WP_016852142.1, B223_RS0102295, B223_RS0102290, B223_RS0102285, WP_003087181.1, B223_RS0107950, B223_RS0102885, WP_003113435.1, WP_003099532.1, B223_RS0131550, B223_RS0102590, B223_RS0125790, WP_016852613.1, WP_003087180.1, B223_RS0107945, B223_RS0119655

Subsystem: Glyoxylate and dicarboxylate metabolism